One subsystem of KBase model GCF_000265295.1, a genome-scale metabolic model of Sulfurospirillum barnesii SES-3: 42 reactions and 27 genes.
The model file names no subsystems; reactions are grouped by the subsystem or pathway that their identifiers have in BiGG, VMH, KEGG or MetaCyc, so a group may be only a fragment of its pathway.

- H2O + Guanosine 3',5'-bis(diphosphate) -> PPi + GDP in the cytosol. guanosine-3',5'-bis(diphosphate) 3'-diphosphohydrolase (EC 3.1.7.2), encoded by SULBA_RS03480.
- ATP + AMP + H+ <-> 2 ADP in the cytosol. ATP:AMP phosphotransferase (EC 2.7.4.3), encoded by SULBA_RS03505.
- H+ + 5'-Phosphoribosyl-4-carboxy-5-aminoimidazole -> CO2 + AIR in the cytosol. 1-(5-Phospho-D-ribosyl)-5-amino-4-imidazolecarboxylate carboxy-lyase (EC 4.1.1.21), encoded by SULBA_RS08525 or SULBA_RS08525.
- ATP + 5'-Phosphoribosylformylglycinamidine <-> ADP + Phosphate + H+ + AIR in the cytosol. 2-(Formamido)-N1-(5-phosphoribosyl)acetamidine cyclo-ligase (ADP-forming) (EC 6.3.3.1), encoded by SULBA_RS00430.
- GTP + trdrd -> H2O + dGTP + trdox in the cytosol. 2'-Deoxyguanosine 5'-triphosphate:oxydized-thioredoxin 2'-oxidoreductase (EC 1.17.4.2), encoded by SULBA_RS00345.
- ATP + dGDP <-> ADP + dGTP in the cytosol. ATP:dGDP phosphotransferase (EC 2.7.4.6), encoded by SULBA_RS01205.
- 5-Hydroxy-2-oxo-4-ureido-2,5-dihydro-1H-imidazole-5-carboxylate -> CO2 + (R)-Allantoin in the cytosol. rxn04457, no gene assigned.
- H2O + L-Glutamine + PRPP -> PPi + L-Glutamate + H+ + 5-Phosphoribosylamine in the cytosol. 5-phosphoribosylamine:diphosphate phospho-alpha-D-ribosyltransferase (glutamate-amidating) (EC 2.4.2.14), encoded by SULBA_RS00950.
- ATP + Glycine + 5-Phosphoribosylamine -> ADP + Phosphate + H+ + GAR in the cytosol. 5-Phospho-D-ribosylamine:glycine ligase (ADP-forming) (EC 6.3.4.13), encoded by SULBA_RS03230.
- 10-Formyltetrahydrofolate + GAR <-> H+ + Tetrahydrofolate + N-Formyl-GAR in the cytosol. 10-Formyltetrahydrofolate:5'-phosphoribosylglycinamide formyltransferase (EC 2.1.2.2), encoded by SULBA_RS11440.
- 10-Formyltetrahydrofolate + AICAR <-> Tetrahydrofolate + FAICAR in the cytosol. 10-Formyltetrahydrofolate:5'-phosphoribosyl-5-amino-4-imidazolecarboxamide formyltransferase (EC 2.1.2.3), encoded by SULBA_RS07440.
- H2O + IMP <-> FAICAR in the cytosol. IMP 1,2-hydrolase (decyclizing) (EC 2.1.2.3, 3.5.4.10), encoded by SULBA_RS07440.
- H2O + ATP + L-Glutamine + N-Formyl-GAR -> ADP + Phosphate + L-Glutamate + H+ + 5'-Phosphoribosylformylglycinamidine in the cytosol. 5'-Phosphoribosylformylglycinamide:L-glutamine amido-ligase (ADP-forming) (EC 6.3.5.3), encoded by SULBA_RS07255 and SULBA_RS07475 and SULBA_RS07250.
- ATP + GDP <-> ADP + GTP in the cytosol. ATP:GDP phosphotransferase (EC 2.7.4.6), encoded by SULBA_RS01205.
- GTP + L-Aspartate + IMP -> Phosphate + GDP + 2 H+ + Adenylosuccinate in the cytosol. IMP:L-aspartate ligase (GDP-forming) (EC 6.3.4.4), encoded by SULBA_RS10090.
- Adenylosuccinate <-> AMP + Fumarate in the cytosol. N6-(1,2-dicarboxyethyl)AMP AMP-lyase (fumarate-forming) (EC 4.3.2.2), encoded by SULBA_RS00360.
- SAICAR <-> H+ + Fumarate + AICAR in the cytosol. 1-(5'-Phosphoribosyl)-5-amino-4-(N-succinocarboxamide)-imidazole AMP-lyase (EC 4.3.2.2), encoded by SULBA_RS00360.
- ATP + H+ + dGMP <-> ADP + dGDP in the cytosol. ATP:(d)GMP phosphotransferase (EC 2.7.4.12, 2.7.4.8), encoded by SULBA_RS02275.
- Phosphate + Guanosine <-> Guanine + Ribose 1-phosphate in the cytosol. guanosine:phosphate alpha-D-ribosyltransferase (EC 2.4.2.1, 2.4.2.15), encoded by SULBA_RS09980.
- Phosphate + Deoxyguanosine <-> Guanine + deoxyribose-1-phosphate in the cytosol. Deoxyguanosine:orthophosphate ribosyltransferase (EC 2.4.2.1, 2.4.2.4), encoded by SULBA_RS09980.
- Phosphate + Deoxyadenosine <-> Adenine + deoxyribose-1-phosphate in the cytosol. Deoxyadenosine:orthophosphate ribosyltransferase (EC 2.4.2.1), encoded by SULBA_RS09980.
- PRPP + Adenine -> PPi + AMP + H+ in the cytosol. AMP:diphosphate phospho-D-ribosyltransferase (EC 2.4.2.7, 2.4.2.8), encoded by SULBA_RS04430.
- Phosphate + Adenosine <-> Adenine + Ribose 1-phosphate in the cytosol. Adenosine:phosphate alpha-D-ribosyltransferase (EC 2.4.2.1), encoded by SULBA_RS09980.
- Phosphate + Inosine <-> HYXN + Ribose 1-phosphate in the cytosol. inosine:phosphate alpha-D-ribosyltransferase (EC 2.4.2.1, 2.4.2.15), encoded by SULBA_RS09980.
- Phosphate + Deoxyinosine <-> HYXN + deoxyribose-1-phosphate in the cytosol. Deoxyinosine:orthophosphate ribosyltransferase (EC 2.4.2.1, 2.4.2.4), encoded by SULBA_RS09980.
- Phosphate + Xanthosine <-> XAN + Ribose 1-phosphate in the cytosol. Xanthosine:orthophosphate ribosyltransferase (EC 2.4.2.-, 2.4.2.1), encoded by SULBA_RS09980.
- ATP + L-Aspartate + 5'-Phosphoribosyl-4-carboxy-5-aminoimidazole -> ADP + Phosphate + H+ + SAICAR in the cytosol. 1-(5-Phosphoribosyl)-5-amino-4-carboxyimidazole:L-aspartate ligase (ADP-forming) (EC 6.3.2.6), encoded by SULBA_RS07245.
- ATP + IDP <-> ADP + ITP in the cytosol. ATP:IDP phosphotransferase (EC 2.7.4.6), encoded by SULBA_RS01205.
- ADP + trdrd -> H2O + dADP + trdox in the cytosol. 2'-Deoxyadenosine 5'-diphosphate:oxidized-thioredoxin 2'-oxidoreductase (EC 1.17.4.1), encoded by SULBA_RS00330 or SULBA_RS00355.
- ATP + H+ + dAMP <-> ADP + dADP in the cytosol. ATP:dAMP phosphotransferase (EC 2.7.4.11, 2.7.4.3), encoded by SULBA_RS03505.
- ATP + dADP <-> ADP + dATP in the cytosol. ATP:dADP phosphotransferase (EC 2.7.4.6), encoded by SULBA_RS01205.
- ATP + Sulfate <-> PPi + APS in the cytosol. ATP:sulfate adenylyltransferase (EC 2.7.7.4), encoded by SULBA_RS11790 or SULBA_RS11795.
- ATP + APS <-> ADP + 3-phosphoadenylylsulfate + H+ in the cytosol. ATP:adenylylsulfate 3'-phosphotransferase (EC 2.7.1.25), encoded by SULBA_RS11795.
- ATP + GTP <-> AMP + 2 H+ + Guanosine 5'-triphosphate,3'-diphosphate in the cytosol. ATP:GTP 3'-diphosphotransferase (EC 2.7.6.5), encoded by SULBA_RS03480.
- ATP -> PPi + H+ + cAMP in the cytosol. ATP diphosphate-lyase (cyclizing; 3',5'-cyclic-AMP-forming) (EC 4.6.1.1), encoded by SULBA_RS12595 or SULBA_RS12595.
- H2O + NAD + IMP <-> NADH + H+ + XMP in the cytosol. IMP:NAD+ oxidoreductase (EC 1.1.1.205), encoded by SULBA_RS02685.
- H2O + ATP + L-Glutamine + XMP -> PPi + AMP + L-Glutamate + 3 H+ + GMP in the cytosol. Xanthosine-5'-phosphate:L-glutamine amido-ligase (AMP-forming) (EC 6.3.5.2), encoded by SULBA_RS03220.
- ATP + H+ + GMP <-> ADP + GDP in the cytosol. ATP:GMP phosphotransferase (EC 2.7.4.8), encoded by SULBA_RS02275.
- GDP + trdrd -> H2O + dGDP + trdox in the cytosol. 2'-Deoxyguanosine 5'-diphosphate:oxidized-thioredoxin 2'-oxidoreductase (EC 1.17.4.1), encoded by SULBA_RS00330 or SULBA_RS00355.
- H2O + H+ + Deoxyadenosine -> NH3 + Deoxyinosine in the cytosol. Deoxyadenosine aminohydrolase (EC 3.5.4.4), encoded by SULBA_RS01500.
- H2O + H+ + Adenosine -> NH3 + Inosine in the cytosol. Adenosine aminohydrolase (EC 3.5.4.4), encoded by SULBA_RS01500.
- ATP + trdrd -> H2O + dATP + trdox in the cytosol. 2'-Deoxyadenosine 5'-triphosphate:oxydized-thioredoxin 2'-oxidoreductase (EC 1.17.4.2), encoded by SULBA_RS00345.

Genes: SULBA_RS09980, SULBA_RS00360, SULBA_RS11795, SULBA_RS03480, SULBA_RS03505, SULBA_RS08525, SULBA_RS03220, SULBA_RS00345, SULBA_RS04430, SULBA_RS00950, SULBA_RS01205, SULBA_RS10090, SULBA_RS02275, SULBA_RS07245, SULBA_RS07440, SULBA_RS03230, SULBA_RS00330, SULBA_RS00355, SULBA_RS11790, SULBA_RS12595, SULBA_RS00430, SULBA_RS02685, SULBA_RS07255, SULBA_RS07475, SULBA_RS07250, SULBA_RS11440, SULBA_RS01500

Subsystem: Purine metabolism